# Cardiolipin Biosynthesis CL(18:1(9Z)/16:0/20:4(5Z,8Z,11Z,14Z)/20:5(5Z,8Z,11Z,14Z,17Z)) (SMP0214170)

Organism: Homo sapiens
Category: Metabolite Pathway / Metabolic

## Reactions among these elements
1. Cytidine triphosphate + PA(18:1(9Z)/16:0) => Pyrophosphate + CDP-DG(18:1(9Z)/16:0); catalyst: Phosphatidate cytidylyltransferase 2 (CDS2)
2. Dihydroxyacetone phosphate + NADH => Glycerol 3-phosphate + NAD; catalyst: Glycerol-3-phosphate dehydrogenase [NAD(+)], cytoplasmic (GPD1)
3. CDP-DG(18:1(9Z)/16:0) + Glycerol 3-phosphate => PGP(18:1(9Z)/16:0) + Cytidine monophosphate; catalyst: CDP-diacylglycerol--glycerol-3-phosphate 3-phosphatidyltransferase, mitochondrial (PGS1)
4. Oleoyl-CoA + Glycerol 3-phosphate => Coenzyme A + LysoPA(18:1(9Z)/0:0); catalyst: Glycerol-3-phosphate acyltransferase (GPAM), glycerol-3-phosphate acyltransferase

## Proteins
Glycerol-3-phosphate dehydrogenase [NAD(+)], cytoplasmic (GPD1, P21695); 1-Acyl-sn-glycerol-3-phosphate acyltransferase epsilon (AGPAT5, Q9NUQ2); Phosphatidate cytidylyltransferase 2 (CDS2, O95674); CDP-diacylglycerol--glycerol-3-phosphate 3-phosphatidyltransferase, mitochondrial (PGS1, Q32NB8); Phosphatidylglycerophosphatase and protein-tyrosine phosphatase 1 (PTPMT1, Q8WUK0); Cardiolipin synthase (CRLS1, Q9UJA2); Glycerol-3-phosphate acyltransferase

## Genes in the diagram
GPAM

## Metabolites
CDP-DG(18:1(9Z)/16:0); CDP-DG(20:4(5Z,8Z,11Z,14Z)/20:5(5Z,8Z,11Z,14Z,17Z)); Coenzyme A; Cytidine monophosphate; Cytidine triphosphate; Dihydroxyacetone phosphate; Glycerol 3-phosphate; Hydrogen Ion; LysoPA(18:1(9Z)/0:0); NAD; NADH; Oleoyl-CoA; PA(18:1(9Z)/16:0); PG(16:0/16:0); PGP(18:1(9Z)/16:0); Phosphate; Pyrophosphate; Water

## Description
Cardiolipin (CL) is an important component of the inner mitochondrial membrane where it constitutes about 20% of the total lipid composition. It is essential for the optimal function of numerous enzymes that are involved in mitochondrial energy metabolism (Wikipedia). Cardiolipin biosynthesis occurs mainly in the mitochondria, but there also exists an alternative synthesis route for CDP-diacylglycerol that takes place in the endoplasmic reticulum. This second route may supplement this pathway. All membrane-localized enzymes are coloured dark green in the image. First, dihydroxyacetone phosphate (or glycerone phosphate) from glycolysis is used by the cytosolic enzyme glycerol-3-phosphate dehydrogenase [NAD(+)] to synthesize sn-glycerol 3-phosphate. Second, the mitochondrial outer membrane enzyme glycerol-3-phosphate acyltransferase esterifies an acyl-group to the sn-1 position of sn-glycerol 3-phosphate to form 1-acyl-sn-glycerol 3-phosphate (lysophosphatidic acid or LPA). Third, the enzyme 1-acyl-sn-glycerol-3-phosphate acyltransferase converts LPA into phosphatidic acid (PA or 1,2-diacyl-sn-glycerol 3-phosphate) by esterifying an acyl-group to the sn-2 position of the glycerol backbone. PA is then transferred to the inner mitochondrial membrane to continue cardiolipin synthesis. Fourth, magnesium-dependent phosphatidate cytidylyltransferase catalyzes the conversion of PA into CDP-diacylglycerol. Fifth, CDP-diacylglycerol--glycerol-3-phosphate 3-phosphatidyltransferase synthesizes phosphatidylglycerophosphate (PGP). Sixth, phosphatidylglycerophosphatase and protein-tyrosine phosphatase dephosphorylates PGP to form phosphatidylglycerol (PG). Last, cardiolipin synthase catalyzes the synthesis of cardiolipin by transferring a phosphatidyl group from a second CDP-diacylglycerol to PG. It requires a divalent metal cation cofactor.

## References
PMID 16678169, PMID 21173190, PMID 22409430, PMID 18238778, PMID 16460752, PMID 24549054, PMID 7772607, PMID 14702039, PMID 17974005